Glycerophospholipid metabolism - Anaeromyxobacter dehalogenans 2CP-C
KEGG pathway ade00564
Organism: Anaeromyxobacter dehalogenans 2CP-C (Prokaryotes > Bacteria > Myxococcota > Anaeromyxobacter)
Projected from a reference pathway through KEGG orthologs, so not all of it need apply to this organism.
Class: Metabolism > Lipid metabolism

[Phosphatidylethanolamine (PE) biosynthesis, PA => PS => PE (module M00093, complete in this genome)]
1) Phosphatidate => CDP-diacylglycerol. CTP + Phosphatidate <=> Diphosphate + CDP-diacylglycerol (R01799, EC 2.7.7.41). Catalysed by phosphatidate cytidylyltransferase: Adeh_3584.
2) CDP-diacylglycerol => Phosphatidylserine. CDP-diacylglycerol + L-Serine <=> CMP + Phosphatidylserine (R01800, EC 2.7.8.8). Catalysed by CDP-diacylglycerol---serine O-phosphatidyltransferase: Adeh_3612.
3) Phosphatidylserine => Phosphatidylethanolamine. Phosphatidylserine <=> Phosphatidylethanolamine + CO2 (R02055, EC 4.1.1.65). Catalysed by phosphatidylserine decarboxylase: Adeh_1509.

[Further reactions]
- 1,2-Diacyl-sn-glycerol => Phosphatidate. ATP + 1,2-Diacyl-sn-glycerol <=> ADP + Phosphatidate (R02240, EC 2.7.1.107). Catalysed by diacylglycerol kinase (ATP): Adeh_0763; diacylglycerol kinase (ATP): Adeh_3690.
- sn-Glycero-3-phosphocholine => sn-Glycerol 3-phosphate + Choline. sn-Glycero-3-phosphocholine + H2O <=> Choline + sn-Glycerol 3-phosphate (R01030, EC 3.1.4.46). Catalysed by glycerophosphoryl diester phosphodiesterase: Adeh_0937, Adeh_3985.
- sn-Glycerol 3-phosphate <=> Glycerone phosphate. sn-Glycerol 3-phosphate + NAD+ <=> Glycerone phosphate + NADH + H+ (R00842, EC 1.1.1.94). Catalysed by glycerol-3-phosphate dehydrogenase (NAD(P)+): Adeh_0396.
- 1-Acyl-sn-glycerol 3-phosphate => Phosphatidate. Phosphatidate + CoA <=> 1-Acyl-sn-glycerol 3-phosphate + Acyl-CoA (R02241, EC 2.3.1.51). Catalysed by 1-acyl-sn-glycerol-3-phosphate acyltransferase: Adeh_0255, Adeh_1600, Adeh_2078, Adeh_3927.
- sn-Glycerol 3-phosphate <=> Glycerone phosphate. sn-Glycerol 3-phosphate + NADP+ <=> Glycerone phosphate + NADPH + H+ (R00844, EC 1.1.1.94). Catalysed by glycerol-3-phosphate dehydrogenase (NAD(P)+): Adeh_0396.
- sn-Glycerol 3-phosphate <=> Glycerone phosphate. sn-Glycerol 3-phosphate + FAD <=> Glycerone phosphate + FADH2 (R00848, EC 1.1.5.3). Catalysed by glycerol-3-phosphate dehydrogenase: Adeh_2532; glycerol-3-phosphate dehydrogenase subunit B: Adeh_2531; glycerol-3-phosphate dehydrogenase subunit C: Adeh_0766.
- sn-Glycerol 3-phosphate => 1-Acyl-sn-glycerol 3-phosphate. sn-Glycerol 3-phosphate + Acyl-CoA <=> 1-Acyl-sn-glycerol 3-phosphate + CoA (R00851, EC 2.3.1.15). Catalysed by glycerol-3-phosphate O-acyltransferase: Adeh_1289.
- sn-Glycerol 3-phosphate => 1-Acyl-sn-glycerol 3-phosphate. Acyl phosphate + sn-Glycerol 3-phosphate <=> 1-Acyl-sn-glycerol 3-phosphate + Orthophosphate (R12241, EC 2.3.1.275). Catalysed by acyl phosphate:glycerol-3-phosphate acyltransferase: Adeh_4194.
- sn-Glycero-3-phosphoethanolamine => Ethanolamine + sn-Glycerol 3-phosphate. sn-Glycero-3-phosphoethanolamine + H2O <=> Ethanolamine + sn-Glycerol 3-phosphate (R01470, EC 3.1.4.46). Catalysed by glycerophosphoryl diester phosphodiesterase: Adeh_0937, Adeh_3985.
- CDP-diacylglycerol => Phosphatidylglycerophosphate. CDP-diacylglycerol + sn-Glycerol 3-phosphate <=> CMP + Phosphatidylglycerophosphate (R01801, EC 2.7.8.5). Catalysed by CDP-diacylglycerol---glycerol-3-phosphate 3-phosphatidyltransferase: Adeh_3563.
- Phosphatidylglycerophosphate => Phosphatidylglycerol. Phosphatidylglycerophosphate + H2O <=> Phosphatidylglycerol + Orthophosphate (R02029, EC 3.1.3.27). Catalysed by phosphatidylglycerophosphatase A: Adeh_3613.
- CDP-diacylglycerol + Phosphatidylglycerol => Cardiolipin. Phosphatidylglycerol + CDP-diacylglycerol <=> Cardiolipin + CMP (R02030, EC 2.7.8.41). Catalysed by cardiolipin synthase (CMP-forming): Adeh_1983.
- Phosphatidylglycerol => Cardiolipin. 2 Phosphatidylglycerol <=> Cardiolipin + Glycerol (R07390, EC 2.7.8.-). Catalysed by cardiolipin synthase A/B: Adeh_0990, Adeh_2057, Adeh_3370, Adeh_4242.

[Modules complete in this genome]
- Phosphatidylethanolamine (PE) biosynthesis, PA => PS => PE (M00093)
